pyrimidine ribonucleosides salvage III in an organism or community that the file does not name
Subsystem of GCA_029023865.1 (dienerlab/2026_strain_course), a genome-scale metabolic model of an organism or community that the file does not name. It holds 3 reactions and 1 gene.

1. Uridine ribohydrolase, EC 3.2.2.3
   H2O + Uridine <=> Uracil + D-Ribose  (cytosol)
   Genes: CP118969_1_1567

2. Uridine ribohydrolase, EC 3.2.2.3
   H2O + Uridine <=> Uracil + beta-D-Ribofuranose  (cytosol)
   Genes: CP118969_1_1567

3. Cytidine ribohydrolase, EC 3.2.2.3
   H2O + Cytidine <=> D-Ribose + Cytosine  (cytosol)
   Genes: CP118969_1_1567